Cardiolipin Biosynthesis CL(a-13:0/i-13:0/a-13:0/i-15:0) (SMP0045606, PW046512)

Organism: Homo sapiens
Category: Disease

Summary:
Cardiolipin (CL) is an important component of the inner mitochondrial membrane where it constitutes about 20% of the total lipid composition. It is essential for the optimal function of numerous enzymes that are involved in mitochondrial energy metabolism. (Wikipedia) Cardiolipin biosynthesis occurs mainly in the mitochondria, but there also exists an alternative synthesis route for CDP-diacylglycerol that takes place in the endoplasmic reticulum. This second route may supplement this pathway. All membrane-localized enzymes are coloured dark green in the image. First, dihydroxyacetone phosphate (or glycerone phosphate) from glycolysis is used by the cytosolic enzyme glycerol-3-phosphate dehydrogenase [NAD(+)] to synthesize sn-glycerol 3-phosphate. Second, the mitochondrial outer membrane enzyme glycerol-3-phosphate acyltransferase esterifies an acyl-group to the sn-1 position of sn-glycerol 3-phosphate to form 1-acyl-sn-glycerol 3-phosphate (lysophosphatidic acid or LPA). Third, the enzyme 1-acyl-sn-glycerol-3-phosphate acyltransferase converts LPA into phosphatidic acid (PA or 1,2-diacyl-sn-glycerol 3-phosphate) by esterifying an acyl-group to the sn-2 position of the glycerol backbone. PA is then transferred to the inner mitochondrial membrane to continue cardiolipin synthesis. Fourth, magnesium-dependent phosphatidate cytidylyltransferase catalyzes the conversion of PA into CDP-diacylglycerol. Fifth, CDP-diacylglycerol--glycerol-3-phosphate 3-phosphatidyltransferase synthesizes phosphatidylglycerophosphate (PGP). Sixth, phosphatidylglycerophosphatase and protein-tyrosine phosphatase dephosphorylates PGP to form phosphatidylglycerol (PG). Last, cardiolipin synthase catalyzes the synthesis of cardiolipin by transferring a phosphatidyl group from a second CDP-diacylglycerol to PG. It requires a divalent metal cation cofactor. Newly synthesized cardiolipins undergo remodeling, a process carried out by the enzyme tafazzin. A mutated tafazzin gene disrupts this post-synthetic remodeling and causes Barth syndrome (BTHS), an X-linked human disease (PMID: 16973164). BTHS patients seem to lack acyl specificity and consequently, many potential cardiolipin species can exist (PMID: 16226238).

Proteins:
Phosphatidate cytidylyltransferase 2 (CDS2, O95674); Cardiolipin synthase (CRLS1, Q9UJA2); CDP-diacylglycerol--glycerol-3-phosphate 3-phosphatidyltransferase, mitochondrial (PGS1, Q32NB8); Glycerol-3-phosphate acyltransferase 1, mitochondrial (GPAM, Q9HCL2); Glycerol-3-phosphate dehydrogenase [NAD(+)], cytoplasmic (GPD1, P21695); Phosphatidylglycerophosphatase and protein-tyrosine phosphatase 1 (PTPMT1, Q8WUK0); 1-acyl-sn-glycerol-3-phosphate acyltransferase epsilon (AGPAT5, Q9NUQ2)

Metabolites:
Anteisotridecanoyl-CoA; CDP-DG(a-13:0/i-13:0); CDP-DG(a-13:0/i-15:0); CL(a-13:0/i-13:0/a-13:0/i-15:0); Coenzyme A; Cytidine monophosphate; Cytidine triphosphate; Dihydroxyacetone phosphate; Glycerol 3-phosphate; Hydrogen Ion; Isotridecanoyl-CoA; LPA(a-13:0/0:0); NAD; NADH; PA(a-13:0/i-13:0); PG(a-13:0/i-13:0); PGP(a-13:0/i-13:0); Phosphate; Pyrophosphate; Water

Reactions:
1. NADH + Dihydroxyacetone phosphate + Hydrogen Ion => NAD + Glycerol 3-phosphate; catalyst: Glycerol-3-phosphate dehydrogenase [NAD(+)], cytoplasmic (GPD1)
2. Anteisotridecanoyl-CoA + Glycerol 3-phosphate => Coenzyme A + LPA(a-13:0/0:0); catalyst: Glycerol-3-phosphate acyltransferase 1, mitochondrial (GPAM)
3. LPA(a-13:0/0:0) + Isotridecanoyl-CoA => Coenzyme A + PA(a-13:0/i-13:0); catalyst: 1-acyl-sn-glycerol-3-phosphate acyltransferase epsilon (AGPAT5)
4. Cytidine triphosphate + PA(a-13:0/i-13:0) => CDP-DG(a-13:0/i-13:0) + Pyrophosphate; catalyst: Phosphatidate cytidylyltransferase 2 (CDS2); EC 2.7.7.41
5. CDP-DG(a-13:0/i-13:0) + Glycerol 3-phosphate => Cytidine monophosphate + PGP(a-13:0/i-13:0); catalyst: CDP-diacylglycerol--glycerol-3-phosphate 3-phosphatidyltransferase, mitochondrial (PGS1); EC 2.7.8.5
6. PGP(a-13:0/i-13:0) + Water => PG(a-13:0/i-13:0) + Phosphate; catalyst: Phosphatidylglycerophosphatase and protein-tyrosine phosphatase 1 (PTPMT1)
7. CDP-DG(a-13:0/i-15:0) + PG(a-13:0/i-13:0) => Cytidine monophosphate + CL(a-13:0/i-13:0/a-13:0/i-15:0); catalyst: Cardiolipin synthase (CRLS1)

Linked pathways:
Glycolysis via Dihydroxyacetone phosphate

References:
PMID 16678169, PMID 21173190, PMID 22409430, PMID 18238778, PMID 16460752, PMID 24549054, PMID 7772607, PMID 14702039, PMID 17974005